De Novo Triacylglycerol Biosynthesis TG(20:1(11Z)/20:0/20:1(11Z)) (SMP0155318, PW156987)

Organism: Bos taurus
Category: Metabolite Pathway / Metabolic
Propagated by homology from SMP0022630

Description:
A triglyceride (TG, triacylglycerol, TAG, or triacylglyceride) is an ester derived from glycerol and three fatty acids. Triglycerides are the main constituents of body fat in humans and other animals, as well as vegetable fat. They are also present in the blood to enable the bidirectional transference of adipose fat and blood glucose from the liver, and are a major component of human skin oils. (Wikipedia) De novo biosynthesis of triglycerides is also known as the phosphatidic acid pathway, and it is mainly associated with the liver and adipose tissue. All membrane-localized enzymes are coloured dark green in the image. First, dihydroxyacetone phosphate (or glycerone phosphate) from glycolysis is used by the cytosolic enzyme glycerol-3-phosphate dehydrogenase [NAD(+)] to synthesize sn-glycerol 3-phosphate. Second, the mitochondrial outer membrane enzyme glycerol-3-phosphate acyltransferase esterifies an acyl-group to the sn-1 position of sn-glycerol 3-phosphate to form 1-acyl-sn-glycerol 3-phosphate (lysophosphatidic acid or LPA). The next three steps are localized to the endoplasmic reticulum membrane. The enzyme 1-acyl-sn-glycerol-3-phosphate acyltransferase converts LPA into phosphatidic acid (1,2-diacyl-sn-glycerol 3-phosphate) by esterifying an acyl-group to the sn-2 position of the glycerol backbone. Next, magnesium-dependent phosphatidate phosphatase catalyzes the conversion of phosphatidic acid into diacylglycerol. Last, the enzyme diacylglycerol O-acyltransferase synthesizes triacylglycerol from diacylglycerol and a fatty acyl-CoA.

Proteins:
Glycerol-3-phosphate dehydrogenase [NAD(+)], cytoplasmic (GPD1, Q5EA88)

Metabolites:
Coenzyme A; DG(20:1(11Z)/20:0/0:0); Dihydroxyacetone phosphate; Eicosanoyl-CoA; Glycerol 3-phosphate; Gondoyl-CoA; Hydrogen Ion; LysoPA(20:1(11Z)/0:0); NAD; NADH; PA(20:1(11Z)/20:0); Phosphate; TG(20:1(11Z)/20:0/20:1(11Z)); Water

Reactions among these elements:
1. Dihydroxyacetone phosphate + NADH => Glycerol 3-phosphate + NAD; enzyme: Glycerol-3-phosphate dehydrogenase [NAD(+)], cytoplasmic (GPD1)
2. Gondoyl-CoA + Glycerol 3-phosphate => Coenzyme A + LysoPA(20:1(11Z)/0:0); enzyme: Glycerol-3-phosphate acyltransferase (GNPAT)
3. LysoPA(20:1(11Z)/0:0) + Eicosanoyl-CoA => Coenzyme A + PA(20:1(11Z)/20:0); enzyme: 1-Acyl-sn-glycerol-3-phosphate acyltransferase
4. PA(20:1(11Z)/20:0) + Water => DG(20:1(11Z)/20:0/0:0) + Phosphate; enzyme: Phosphatidate phosphatase
5. DG(20:1(11Z)/20:0/0:0) + Gondoyl-CoA => TG(20:1(11Z)/20:0/20:1(11Z)) + Coenzyme A; enzyme: Diacylglycerol O-acyltransferase

References:
PMID 16305752, PMID 16276094, PMID 11860120, PMID 19393038, PMID 11827942, PMID 12077321